Fatty acid oxidation in Acinetobacter baumannii AB 2008 15 52
Subsystem of AGORA2 Acinetobacter baumannii AB 2008 15 52, a genome-scale metabolic model of Acinetobacter baumannii AB 2008 15 52, version 2.01. It holds 8 reactions and 11 genes.

reaction | equation | compartment | EC | gene rule | PMID
acetyl-CoA C-acyltransferase (butanoyl-CoA) (r) | Acetyl-CoA + Butanoyl-CoA <=> 3-Oxohexanoyl-CoA + CoA | cytosol | 2.3.1.16 | (B753_RS0115940 or B753_RS0118720 or B753_RS0115985 or B753_RS0112550 or B753_RS0109370) or (B753_RS0115985 or B753_RS0118720 or B753_RS0114660 or B753_RS0112550 or B753_RS0109370 or B753_RS0115280 or B753_RS0103925 or B753_RS0115940) | -
acetyl-CoA C-acyltransferase (hexanoyl-CoA) (r) | Acetyl-CoA + Hexanoyl-CoA (n-C6:0CoA) <=> 3-Oxooctanoyl-CoA + CoA | cytosol | 2.3.1.16 | B753_RS0115940 or B753_RS0118720 or B753_RS0115985 or B753_RS0109370 or B753_RS0112550 | -
acetyl-CoA C-acyltransferase (octanoyl-CoA) (r) | Acetyl-CoA + Octanoyl-CoA (n-C8:0CoA) <=> 3-Oxodecanoyl-CoA + CoA | cytosol | 2.3.1.16 | B753_RS0115985 or B753_RS0118720 or B753_RS0109370 or B753_RS0112550 or B753_RS0115940 | -
acetyl-CoA C-acyltransferase (decanoyl-CoA) (r) | Acetyl-CoA + Decanoyl-CoA (n-C10:0CoA) <=> 3-Oxododecanoyl-CoA + CoA | cytosol | 2.3.1.16 | B753_RS0115940 or B753_RS0118720 or B753_RS0115985 or B753_RS0112550 or B753_RS0109370 | -
acetyl-CoA C-acyltransferase (dodecanoyl-CoA) (r) | Acetyl-CoA + Dodecanoyl-CoA (n-C12:0CoA) <=> 3-Oxotetradecanoyl-CoA + CoA | cytosol | 2.3.1.16 | B753_RS0112550 or B753_RS0109370 or B753_RS0118720 or B753_RS0115985 or B753_RS0115940 | -
acetyl-CoA C-acyltransferase (tetradecanoyl-CoA) (r) | Acetyl-CoA + Tetradecanoyl-CoA (n-C14:0CoA) <=> 3-oxopalmitoyl-CoA(4-) + CoA | cytosol | 2.3.1.16 | B753_RS0112550 or B753_RS0109370 or B753_RS0115985 or B753_RS0118720 or B753_RS0115940 | -
Acetyl Coenzyme A Acp Transacylase | acyl carrier protein + Acetyl-CoA <=> Acetyl-ACP + CoA | cytosol | 2.3.1.38 | B753_RS0110560 and unknown gene | -
Malonyl Coenzyme A-Acp Transacylase | acyl carrier protein + Malonyl-CoA <=> CoA + Malonyl-[acyl-carrier protein] | cytosol | 2.3.1.85 | B753_RS0111395 or B753_RS0108860 | -

Genes: B753_RS0115940, B753_RS0118720, B753_RS0115985, B753_RS0112550, B753_RS0109370, B753_RS0114660, B753_RS0115280, B753_RS0103925, B753_RS0110560, B753_RS0111395, B753_RS0108860